One subsystem of BU (cumbof/muODE), a genome-scale metabolic model of an organism or community that the file does not name: 13 reactions and 9 genes.

reaction | equation | compartment | EC | gene rule | PMID
Acetyl-CoA carbon-dioxide ligase | Acetyl-CoA + carboxybiotin → Malonyl-CoA + BIOT | cytosol | 2.1.3.15 | CP102263_1_2676 | -
Malonyl-CoA:[acyl-carrier-protein] S-malonyltransferase | Malonyl-CoA + ACP → CoA + Malonyl-acyl-carrierprotein- | cytosol | 2.3.1.85, 2.3.1.86 | CP102263_1_2935 or CP102263_1_461 or CP102263_1_597 or CP102263_1_758 | -
Octanoyl-[acyl-carrier protein]:malonyl-[acyl-carrier-protein] C-acyltransferase (decarboxylating) | H+ + Octanoyl-ACP + Malonyl-acyl-carrierprotein- → CO2 + 3-oxodecanoyl-acp + ACP | cytosol | 2.3.1.85, 2.3.1.86 | CP102263_1_1117 or CP102263_1_3416 or CP102263_1_368 or CP102263_1_461 or CP102263_1_597 or CP102263_1_758 | -
acetyl-CoA:[acyl-carrier-protein] S-acetyltransferase | Acetyl-CoA + ACP ⇌ CoA + Acetyl-ACP | cytosol | 2.3.1.85, 2.3.1.86 | CP102263_1_3416 or CP102263_1_368 or CP102263_1_461 or CP102263_1_597 or CP102263_1_758 | -
Acyl-[acyl-carrier-protein]:malonyl-[acyl-carrier-protein] C-acyltransferase (decarboxylating) | H+ + Malonyl-acyl-carrierprotein- + Acetyl-ACP → CO2 + Acetoacetyl-ACP + ACP | cytosol | 2.3.1.85, 2.3.1.86 | CP102263_1_1117 or CP102263_1_3416 or CP102263_1_368 or CP102263_1_461 or CP102263_1_597 or CP102263_1_758 | -
Tetradecanoyl-[acyl-carrier protein]:malonyl-[acyl-carrier-protein] C-acyltransferase (decarboxylating) | H+ + Myristoyl-ACP + Malonyl-acyl-carrierprotein- → CO2 + 3-oxohexadecanoyl-acp + ACP | cytosol | 2.3.1.85, 2.3.1.86 | CP102263_1_1117 or CP102263_1_3416 or CP102263_1_368 or CP102263_1_461 or CP102263_1_597 or CP102263_1_758 | -
dodecanoyl-[acyl-carrier-protein]:malonyl-[acyl-carrier-protein] C-acyltransferase (decarboxylating) | H+ + Dodecanoyl-ACP + Malonyl-acyl-carrierprotein- → CO2 + 3-oxotetradecanoyl-acp + ACP | cytosol | 2.3.1.85, 2.3.1.86 | CP102263_1_1117 or CP102263_1_3416 or CP102263_1_368 or CP102263_1_461 or CP102263_1_597 or CP102263_1_758 | -
butyryl-[acyl-carrier protein]:malonyl-[acyl-carrier-protein] C-acyltransferase (decarboxylating) | H+ + Butyryl-ACP + Malonyl-acyl-carrierprotein- → CO2 + 3-Oxohexanoyl-[acp] + ACP | cytosol | 2.3.1.85, 2.3.1.86 | CP102263_1_1117 or CP102263_1_3416 or CP102263_1_368 or CP102263_1_461 or CP102263_1_597 or CP102263_1_758 | -
Decanoyl-[acyl-carrier protein]:malonyl-[acyl-carrier-protein] C-acyltransferase (decarboxylating) | H+ + Decanoyl-ACP + Malonyl-acyl-carrierprotein- → CO2 + 3-oxododecanoyl-acp + ACP | cytosol | 2.3.1.85, 2.3.1.86 | CP102263_1_1117 or CP102263_1_3416 or CP102263_1_368 or CP102263_1_461 or CP102263_1_597 or CP102263_1_758 | -
hexanoyl-[acyl-carrier protein]:malonyl-[acyl-carrier-protein] C-acyltransferase (decarboxylating) | H+ + Hexanoyl-ACP + Malonyl-acyl-carrierprotein- → CO2 + 3-oxooctanoyl-acp + ACP | cytosol | 2.3.1.85, 2.3.1.86 | CP102263_1_1117 or CP102263_1_3416 or CP102263_1_368 or CP102263_1_461 or CP102263_1_597 or CP102263_1_758 | -
beta-ketoacyl-ACP synthase (2) | H+ + Acetyl-CoA + Malonyl-acyl-carrierprotein- → CO2 + CoA + Acetoacetyl-ACP | cytosol | 2.3.1.180 | CP102263_1_3416 or CP102263_1_368 | -
Acetyl-CoA:carbon-dioxide ligase (ADP-forming) | Acetyl-CoA + Carboxybiotin-carboxyl-carrier protein → Malonyl-CoA + Holo-[carboxylase] | cytosol | 2.1.3.15 | CP102263_1_2676 | -
dTDP-4-amino-4,6-dideoxy-D-glucose acetyltransferase | Acetyl-CoA + dTDP-4-amino-4,6-dideoxy-D-galactose → H+ + CoA + dTDP-4-acetamido-4,6-dideoxy-D-galactose | cytosol | 4.6.1.12 | CP102263_1_2935 or CP102263_1_310 | -

Subsystem: fatty acid biosynthesis initiation I